One subsystem of cleanWorkspace (franciscozorrilla/Chalmers-iGEM2018), a genome-scale metabolic model of an organism or community that the file does not name: 7 reactions.

1. Biomass(Protein)
   0.492 L-Alanine + 0.268 L-Arginine + 0.433 L-Asparagine + 0.446 L-Aspartate + 39.94 ATP + 0.048 L-Cysteine + 0.318 L-Glutamine + 0.497 L-Glutamate + 0.462 Glycine + 0.178 L-Histidine + 0.658 L-Isoleucine + 0.699 L-Leucine + 0.576 L-Lysine + 0.202 L-Methionine + 0.343 L-Phenylalanine + 0.246 L-Proline + 0.469 L-Serine + 0.443 L-Threonine + 0.057 L-Tryptophan + 0.298 L-Tyrosine + 0.514 L-Valine => 39.94 ADP + 39.94 Phosphate + Protein  (system)

2. Biomass and Maintenance
   20 ATP + 20 H2O + 0.4 Protein + 0.031 DNA + 0.12 RNA + 0.07 Lipid + 0.24 Cellwall + 0.14 Pool => 20 ADP + 20 Phosphate + biomass E.re  (system)

3. Biomass(DNA)
   4.39 ATP + 0.676 dATP + 0.33 dCTP + 0.33 dGTP + 0.676 dTTP => 4.39 ADP + 4.39 Phosphate + DNA  (system)

4. Biomass(RNA)
   1.756 ATP + 0.496 CTP + 0.496 GTP + 0.496 UTP => 1.25 ADP + 1.25 Phosphate + RNA  (system)

5. Biomass(lipid)
   0.4588 Phosphatidylglycerol + 1,2-Dihexadecanoyl-sn-glycerol + 0.0574 cardiolipin => Lipid  (system)

6. Biomass(Cell wall)
   0.363 Crosslinked peptideglycan => Cellwall  (system)

7. Biomass(pool)
   0.1161 L-Alanine + 0.0288 L-Arginine + 0.5959 L-Aspartate + 0.0008 ATP + 0.0086 L-Glutamine + 0.5256 L-Glutamate + 0.0398 Glycine + 0.0169 L-Histidine + 0.0481 L-Isoleucine + 0.0222 L-Leucine + 0.0405 L-Lysine + 0.0222 L-Methionine + 0.0043 L-Phenylalanine + 0.9947 Phosphate + 0.1293 L-Proline + 0.0756 L-Serine + 0.0156 L-Threonine + 0.0017 L-Tryptophan + 0.0162 L-Valine => Pool  (system)

Subsystem: Biomass synthesis